Pathway: O-Antigen repeat unit biosynthesis - Acetivibrio thermocellus DSM 1313
KEGG pathway ctx00542
Organism: Acetivibrio thermocellus DSM 1313 (Prokaryotes > Bacteria > Clostridia > Acetivibrio)
Genes are placed on KEGG's reference pathway by orthology. The organism may not use every step.
Class: Metabolism > Glycan biosynthesis and metabolism

[Genes]
* Clo1313_0187: Glycosyl transferase, family 4, conserved region [K02851; EC 2.7.8.33, 2.7.8.35]
